One subsystem of Path2Models BMID000000140361, a genome-scale metabolic model of Leptospira interrogans serogroup Icterohaemorrhagiae serovar copenhageni (strain Fiocruz L1-130): 18 reactions and 18 genes.
The model assigns no subsystems; reactions are grouped by the KEGG pathway of their KEGG reaction, so a group may be only a fragment of its pathway. Arrows are two-way because the pipeline did not curate directions.

1. S-adenosylmethioninamine:spermidine 3-aminopropyltransferase, EC 2.5.1.16, 2.5.1.22
   H(+) + 5'-S-methyl-5'-thioadenosine + spermine(4+) <-> spermidine(3+) + S-adenosylmethioninaminium  (intracellular)
   Genes: LIC_RS02280

2. S-adenosylmethioninamine:putrescine 3-aminopropyltransferase, EC 2.5.1.16
   H(+) + spermidine(3+) + 5'-S-methyl-5'-thioadenosine <-> putrescine + S-adenosylmethioninaminium  (intracellular)
   Genes: LIC_RS02280 or MetaCyc_GHQI_436_MONOMER

3. S-adenosylmethioninamine:cadaverine 3-aminopropyltransferase, EC 2.5.1.16
   H(+) + 5'-S-methyl-5'-thioadenosine + aminopropylcadaverine <-> S-adenosylmethioninaminium + cadaverine  (intracellular)
   Genes: LIC_RS02280

4. (5-Glutamyl)-peptide:amino-acid 5-glutamyltransferase, EC 2.3.2.2
   H2O + R-S-Glutathione <-> H(+) + R-S-Cysteinylglycine + L-glutamate  (intracellular)
   Genes: ggt

5. R04951, EC 3.4.11.1, 3.4.11.2, 3.4.11.23, 3.4.13.-
   H2O + R-S-Cysteinylglycine <-> S-alkyl-L-cysteine + glycine  (intracellular)
   Genes: LIC_RS13270 or LIC_RS03790

6. L-cysteinylglycine dipeptidase, EC 3.4.11.1, 3.4.11.2, 3.4.11.23, 3.4.13.-, 3.4.13.18, 3.4.13.3
   H2O + L-cysteinylglycine <-> glycine + L-cysteine zwitterion  (intracellular)
   Genes: LIC_RS13270 or LIC_RS03790

7. L-glutamate:L-cysteine gamma-ligase (ADP-forming), EC 6.3.2.2
   H(+) + L-gamma-glutamyl-L-cysteinate(1-) + ADP + phosphate <-> ATP + L-cysteine zwitterion + L-glutamate  (intracellular)
   Genes: gshA or MetaCyc_GHQI_1808_MONOMER

8. glutathione gamma-glutamylaminopeptidase, EC 2.3.2.2, 3.4.11.4, 3.4.19.13
   H2O + glutathione <-> L-cysteinylglycine + L-glutamate  (intracellular)
   Genes: ggt

9. glutathione:L-amino-acid 5-glutamyltransferase, EC 2.3.2.2
   H(+) + an L-amino acid + glutathione <-> 5-L-glutamyl amino acid + L-cysteinylglycine  (intracellular)
   Genes: ggt or MetaCyc_GHQI_1809_MONOMER

10. (5-L-Glutamyl)-L-amino-acid 5-glutamyltransferase (cyclizing), EC 2.3.2.4
   H(+) + an L-amino acid + 5-oxo-L-prolinate <-> 5-L-glutamyl amino acid  (intracellular)

11. 5-oxo-L-proline amidohydrolase (ATP-hydrolysing), EC 3.5.2.9
   2 H2O + ATP + 5-oxo-L-prolinate <-> H(+) + ADP + L-glutamate + phosphate  (intracellular)

12. gamma-L-glutamyl-L-cysteine:glycine ligase (ADP-forming), EC 6.3.2.3
   H(+) + glutathione + ADP + phosphate <-> glycine + ATP + L-gamma-glutamyl-L-cysteinate(1-)  (intracellular)
   Genes: MetaCyc_GHQI_1808_MONOMER

13. Isocitrate:NADP+ oxidoreductase (decarboxylating), EC 1.1.1.42
   CO(2) + 2-oxoglutarate + NADPH <-> NADP(+) + isocitrate(3-)  (intracellular)
   Genes: LIC_RS16685 or LIC_RS17125

14. D-glucose-6-phosphate:NADP+ 1-oxidoreductase, EC 1.1.1.49
   H(+) + 6-O-phosphono-D-glucono-1,5-lactone + NADPH <-> NADP(+) + beta-D-glucose 6-phosphate(2-)  (intracellular)

15. glutathione:NADP+ oxidoreductase, EC 1.6.4.2, 1.8.1.7
   H(+) + glutathione disulfide(2-) + NADPH <-> NADP(+) + 2 glutathione  (intracellular)
   Genes: MetaCyc_GHQI_2468_MONOMER

16. glutathione:hydrogen-peroxide oxidoreductase, EC 1.11.1.9
   hydrogen peroxide + 2 glutathione <-> glutathione disulfide(2-) + 2 H2O  (intracellular)
   Genes: LIC_RS13560 or LIC_RS17710 or MetaCyc_GHQI_2641_MONOMER or MetaCyc_GHQI_3433_MONOMER

17. glutathione:lipid-hydroperoxide oxidoreductase, EC 1.11.1.12
   lipid + glutathione disulfide(2-) + 2 H2O <-> alkyl hydroperoxide + 2 glutathione  (intracellular)
   Genes: MetaCyc_GHQI_2641_MONOMER or MetaCyc_GHQI_3433_MONOMER

18. RX:glutathione R-transferase, EC 2.5.1.18
   hexyl group + R-S-Glutathione <-> glutathione + RX  (intracellular)
   Genes: LIC_RS04170 or LIC_RS06995 or LIC_RS15335

Subsystem: Glutathione metabolism